De Novo Triacylglycerol Biosynthesis TG(8:0/i-20:0/i-13:0) (SMP0037767, PW038670)

Organism: Homo sapiens
Category: Metabolic

Summary:
A triglyceride (TG, triacylglycerol, TAG, or triacylglyceride) is an ester derived from glycerol and three fatty acids. Triglycerides are the main constituents of body fat in humans and other animals, as well as vegetable fat. They are also present in the blood to enable the bidirectional transference of adipose fat and blood glucose from the liver, and are a major component of human skin oils. (Wikipedia) De novo biosynthesis of triglycerides is also known as the phosphatidic acid pathway, and it is mainly associated with the liver and adipose tissue. All membrane-localized enzymes are coloured dark green in the image. First, dihydroxyacetone phosphate (or glycerone phosphate) from glycolysis is used by the cytosolic enzyme glycerol-3-phosphate dehydrogenase [NAD(+)] to synthesize sn-glycerol 3-phosphate. Second, the mitochondrial outer membrane enzyme glycerol-3-phosphate acyltransferase esterifies an acyl-group to the sn-1 position of sn-glycerol 3-phosphate to form 1-acyl-sn-glycerol 3-phosphate (lysophosphatidic acid or LPA). The next three steps are localized to the endoplasmic reticulum membrane. The enzyme 1-acyl-sn-glycerol-3-phosphate acyltransferase converts LPA into phosphatidic acid (1,2-diacyl-sn-glycerol 3-phosphate) by esterifying an acyl-group to the sn-2 position of the glycerol backbone. Next, magnesium-dependent phosphatidate phosphatase catalyzes the conversion of phosphatidic acid into diacylglycerol. Last, the enzyme diacylglycerol O-acyltransferase synthesizes triacylglycerol from diacylglycerol and a fatty acyl-CoA.

Steps:
1. NADH + Dihydroxyacetone phosphate + Hydrogen Ion => NAD + Glycerol 3-phosphate; enzyme: Glycerol-3-phosphate dehydrogenase [NAD(+)], cytoplasmic (GPD1)
2. Octanoyl-CoA + Glycerol 3-phosphate => Coenzyme A + LPA(8:0/0:0); enzyme: Glycerol-3-phosphate acyltransferase 1, mitochondrial (GPAM)
3. LPA(8:0/0:0) + Isoeicosanoyl-CoA => Coenzyme A + PA(8:0/i-20:0); enzyme: 1-acyl-sn-glycerol-3-phosphate acyltransferase alpha (AGPAT1)
4. PA(8:0/i-20:0) + Water => DG(8:0/i-20:0/0:0) + Phosphate; enzyme: Phosphatidate phosphatase LPIN1 (LPIN1)
5. DG(8:0/i-20:0/0:0) + Isotridecanoyl-CoA => Coenzyme A + TG(8:0/i-20:0/i-13:0); enzyme: Diacylglycerol O-acyltransferase 1 (DGAT1)

Linked pathways:
Glycolysis via Dihydroxyacetone phosphate

Proteins:
Glycerol-3-phosphate acyltransferase 1, mitochondrial (GPAM, Q9HCL2); Glycerol-3-phosphate dehydrogenase [NAD(+)], cytoplasmic (GPD1, P21695); 1-acyl-sn-glycerol-3-phosphate acyltransferase alpha (AGPAT1, Q99943); Diacylglycerol O-acyltransferase 1 (DGAT1, O75907); Phosphatidate phosphatase LPIN1 (LPIN1, Q14693)

Metabolites:
Coenzyme A; DG(8:0/i-20:0/0:0); Dihydroxyacetone phosphate; Glycerol 3-phosphate; Hydrogen Ion; Isoeicosanoyl-CoA; Isotridecanoyl-CoA; LPA(8:0/0:0); NAD; NADH; Octanoyl-CoA; PA(8:0/i-20:0); Phosphate; TG(8:0/i-20:0/i-13:0); Water

References:
PMID 18238778, PMID 21873652, PMID 16214399, PMID 8944226, PMID 24549054, PMID 7772607, PMID 14702039, PMID 17974005